One subsystem of AGORA2 Lactobacillus paracasei Lc 10, a genome-scale metabolic model of Lactobacillus paracasei Lc 10, version 2.01: 3 reactions and 6 genes.
Reactions are grouped by the subsystem they have in other AGORA2 strains.

reaction | equation | compartment | EC | gene rule | PMID
acetolactate decarboxylase | (S)-2-Acetolactate + H+ => (R)-Acetoin + CO2 | cytoplasm | 4.1.1.5 | WP_003566135.1 or LCALC10_RS04865 | -
Butyrate kinase, reversible | ATP + Butyrate <=> ADP + Butanoyl phosphate | cytoplasm | 2.7.2.7 | WP_003565506.1 or LCALC10_RS06670 | -
succinate-semialdehyde dehydrogenase (NAD), reversible | H2O + NAD+ + Succinic semialdehyde <=> 2 H+ + NADH + Succinate | cytoplasm | 1.2.1.16, 1.2.1.24 | LCALC10_RS02910 or WP_004559747.1 | -

Subsystem: Butanoate metabolism